Tyrosine metabolism in Bifidobacterium animalis lactis BB-12
Subsystem of AGORA 1.03 Bifidobacterium animalis lactis BB-12, a genome-scale metabolic model of Bifidobacterium animalis lactis BB-12. It holds 3 reactions and 2 genes.

reaction | equation | compartment | EC | gene rule | PMID
Arogenate dehydrogenase (NAD+) | L-Arogenate + Nicotinamide adenine dinucleotide <=> carbon dioxide + Nicotinamide adenine dinucleotide - reduced + L-tyrosine | cytosol | - | 552531.5.peg.22 | -
Arogenate dehydrogenase (NADP+) | L-Arogenate + Nicotinamide adenine dinucleotide phosphate <=> carbon dioxide + Nicotinamide adenine dinucleotide phosphate - reduced + L-tyrosine | cytosol | - | 552531.5.peg.22 | -
Tyrosine Transaminase | 2-Oxoglutarate + L-tyrosine <=> 3-(4-hydroxyphenyl)pyruvate + L-glutamate(1-) | cytosol | 2.6.1.1, 2.6.1.5, 2.6.1.57 | 552531.3.peg.99 | -

Genes: 552531.5.peg.22, 552531.3.peg.99